One subsystem of AGORA2 Enterococcus faecalis TX0043, a genome-scale metabolic model of Enterococcus faecalis TX0043, version 2.01: 6 reactions and 6 genes.

- 3-hydroxy-L-kynurenine + proton -> 3-Hydroxykynurenamine + Carbon dioxide in the cytosol. 3-Hydroxykynurenamine Decarboxy-Lyase (EC 1.1.1.59), encoded by WP_002355939.1.
- 2 Acetyl-CoA <-> Acetoacetyl-CoA + Coenzyme A in the cytosol. Acetyl Coenzyme A C-Acetyltransferase (EC 2.3.1.9), no gene assigned.
- 5-(beta-Formylethyl)-4,6-dihydroxypicolinate + Water + Nicotinamide adenine dinucleotide phosphate <-> 5-(beta-Carboxyethyl)-4,6-dihydroxypicolinate + 2 proton + Nicotinamide adenine dinucleotide phosphate - reduced in the cytosol. 5-(2-Formylethyl)-4,6-dihydroxypicolinate: NADP+ Oxidoreductase, encoded by HMPREF9503_RS03635 or WP_002381968.1.
- 5-(beta-Formylethyl)-4,6-dihydroxypicolinate + Water + Nicotinamide adenine dinucleotide <-> 5-(beta-Carboxyethyl)-4,6-dihydroxypicolinate + 2 proton + Nicotinamide adenine dinucleotide - reduced in the cytosol. 5-(2-Formylethyl)-4,6-dihydroxypicolinate: NAD+ Oxidoreductase, encoded by HMPREF9503_RS03635 or WP_002381968.1.
- 3-hydroxyanthranilate <-> 2-Aminophenol + Carbon dioxide in the cytosol. 3-Hydroxyanthranilate carboxylyase, encoded by WP_002355939.1.
- 2 3-hydroxyanthranilate + 4 O2 -> Cinnavalininate + 2 Hydrogen peroxide + 4 proton + 2 superoxide in the cytosol. Catalase (EC 1.11.1.6), encoded by HMPREF9503_RS09425 or HMPREF9503_RS10470 or WP_002357549.1.

Genes: WP_002355939.1, HMPREF9503_RS03635, WP_002381968.1, HMPREF9503_RS09425, HMPREF9503_RS10470, WP_002357549.1

Subsystem: Tryptophan metabolism